378_genome (pavan-kumar-s/community_modelling): D-xylose degradation I
Organism: an organism or community that the file does not name
6 reactions and 1 gene.

1. D-glucose aldose-ketose-isomerase, EC 5.3.1.5
   D-Glucose <=> D-Fructose  (cytosol)
   Genes: NODE_1_568315_569619

2. D-glucose aldose-ketose-isomerase, EC 5.3.1.5
   beta-D-Glucose <=> D-Fructose  (cytosol)
   Genes: NODE_1_568315_569619

3. alpha-D-Glucose aldose-ketose-isomerase, EC 5.3.1.5
   ALPHA-D-GLUCOSE <=> D-Fructose  (cytosol)
   Genes: NODE_1_568315_569619

4. D-xylose aldose-ketose-isomerase, EC 5.3.1.5
   Xylose <=> D-Lyxulose  (cytosol)
   Genes: NODE_1_568315_569619

5. D-xylose aldose-ketose-isomerase, EC 5.3.1.5
   alpha-D-Xylose <=> D-Lyxulose  (cytosol)
   Genes: NODE_1_568315_569619

6. D-xylose aldose-ketose-isomerase, EC 5.3.1.5
   beta-D-Xylose <=> D-Lyxulose  (cytosol)
   Genes: NODE_1_568315_569619